Cardiolipin Biosynthesis CL(20:5(5Z,8Z,11Z,14Z,17Z)/20:2(11Z,14Z)/20:5(5Z,8Z,11Z,14Z,17Z)/18:0) (SMP0330275)

Organism: Mus musculus
Category: Metabolite Pathway / Metabolic

Description
Cardiolipin (CL) is an important component of the inner mitochondrial membrane where it constitutes about 20% of the total lipid composition. It is essential for the optimal function of numerous enzymes that are involved in mitochondrial energy metabolism (Wikipedia). Cardiolipin biosynthesis occurs mainly in the mitochondria, but there also exists an alternative synthesis route for CDP-diacylglycerol that takes place in the endoplasmic reticulum. This second route may supplement this pathway. All membrane-localized enzymes are coloured dark green in the image. First, dihydroxyacetone phosphate (or glycerone phosphate) from glycolysis is used by the cytosolic enzyme glycerol-3-phosphate dehydrogenase [NAD(+)] to synthesize sn-glycerol 3-phosphate. Second, the mitochondrial outer membrane enzyme glycerol-3-phosphate acyltransferase esterifies an acyl-group to the sn-1 position of sn-glycerol 3-phosphate to form 1-acyl-sn-glycerol 3-phosphate (lysophosphatidic acid or LPA). Third, the enzyme 1-acyl-sn-glycerol-3-phosphate acyltransferase converts LPA into phosphatidic acid (PA or 1,2-diacyl-sn-glycerol 3-phosphate) by esterifying an acyl-group to the sn-2 position of the glycerol backbone. PA is then transferred to the inner mitochondrial membrane to continue cardiolipin synthesis. Fourth, magnesium-dependent phosphatidate cytidylyltransferase catalyzes the conversion of PA into CDP-diacylglycerol. Fifth, CDP-diacylglycerol--glycerol-3-phosphate 3-phosphatidyltransferase synthesizes phosphatidylglycerophosphate (PGP). Sixth, phosphatidylglycerophosphatase and protein-tyrosine phosphatase dephosphorylates PGP to form phosphatidylglycerol (PG). Last, cardiolipin synthase catalyzes the synthesis of cardiolipin by transferring a phosphatidyl group from a second CDP-diacylglycerol to PG. It requires a divalent metal cation cofactor.

References
PMID 3027100, PMID 3755721, PMID 3015943, PMID 1721057, PMID 16682971, PMID 16141072